Lysine biosynthesis in Pseudomonas fluorescens (strain SBW25)
Subsystem of Path2Models BMID000000140434, a genome-scale metabolic model of Pseudomonas fluorescens (strain SBW25). It holds 15 reactions and 39 genes.
The model assigns no subsystems; reactions are grouped by the KEGG pathway of their KEGG reaction, so a group may be only a fragment of its pathway. Arrows are two-way because the pipeline did not curate directions.

- ATP + L-aspartate(1-) <=> 4-phosphonato-L-aspartic acid(2-) + ADP in the intracellular. ATP:L-aspartate 4-phosphotransferase (EC 2.7.2.4), encoded by PFLU4747 or MetaCyc_GBYM_4309_MONOMER.
- H(+) + 4-phosphonato-L-aspartic acid(2-) + NADPH <=> L-aspartate 4-semialdehyde + NADP(+) + phosphate in the intracellular. L-Aspartate-4-semialdehyde:NADP+ oxidoreductase (phosphorylating) (EC 1.2.1.11), encoded by PFLU4192 or MetaCyc_GBYM_3784_MONOMER or MetaCyc_GBYM_3785_MONOMER.
- H(+) + NADH(2-) + L-aspartate 4-semialdehyde <=> L-homoserine zwitterion + NAD(+) in the intracellular. L-Homoserine:NAD+ oxidoreductase (EC 1.1.1.3), encoded by PFLU2011 or PFLU5006.
- H(+) + L-aspartate 4-semialdehyde + NADPH <=> L-homoserine zwitterion + NADP(+) in the intracellular. L-homoserine:NADP+ oxidoreductase (EC 1.1.1.3), encoded by PFLU2011 or PFLU5006 or MetaCyc_GBYM_1705_MONOMER or MetaCyc_GBYM_4555_MONOMER.
- H(+) + NADPH + (S)-2,3-dihydrodipicolinate <=> (S)-2,3,4,5-tetrahydrodipicolinate(2-) + NADP(+) in the intracellular. 2,3,4,5-Tetrahydrodipicolinate:NADP+ oxidoreductase (EC 1.3.1.26), encoded by PFLU5267 or MetaCyc_GBYM_5557_MONOMER.
- H(+) + NADH(2-) + (S)-2,3-dihydrodipicolinate <=> (S)-2,3,4,5-tetrahydrodipicolinate(2-) + NAD(+) in the intracellular. 2,3,4,5-Tetrahydrodipicolinate:NAD+ oxidoreductase (EC 1.3.1.26), encoded by PFLU5267.
- H2O + (S)-2,3,4,5-tetrahydrodipicolinate(2-) + succinyl-CoA(5-) <=> CoA + L-2-succinylamino-6-oxoheptanedioate(3-) in the intracellular. Succinyl-CoA:2,3,4,5-tetrahydropyridine-2,6-dicarboxylate N-succinyltransferase (EC 2.3.1.117), encoded by PFLU1264.
- L-2-succinylamino-6-oxoheptanedioate(3-) + L-glutamate <=> N-(3-carboxylatopropionyl)-LL-2,6-diaminopimelate(2-) + 2-oxoglutarate in the intracellular. N-Succinyl-L-2,6-diaminoheptanedioate:2-oxoglutarate amino-transferase (EC 2.6.1.17), encoded by PFLU1267 or PFLU4758 or PFLU5604 or MetaCyc_GBYM_1143_MONOMER.
- succinate(2-) + (2S,6S)-2,6-diaminopimelic acid dizwitterion <=> N-(3-carboxylatopropionyl)-LL-2,6-diaminopimelate(2-) + H2O in the intracellular. N-Succinyl-LL-2,6-diaminoheptanedioate amidohydrolase (EC 3.5.1.18), encoded by PFLU1259 or MetaCyc_GBYM_5558_MONOMER.
- pyruvate + L-aspartate 4-semialdehyde <=> H(+) + H2O + (4S)-4-hydroxy-2,3,4,5-tetrahydro-(2S)-dipicolinate in the intracellular. L-aspartate-4-semialdehyde hydro-lyase [adding pyruvate and cyclizing; (2S,4S)-4-hydroxy-2,3,4,5-tetrahydrodipicolinate-forming] (EC 4.3.3.-, 4.3.3.7), encoded by PFLU1408 or PFLU1477 or PFLU1939 or PFLU3325 or PFLU3405 or MetaCyc_GBYM_1224_MONOMER or MetaCyc_GBYM_1639_MONOMER or MetaCyc_GBYM_3012_MONOMER or MetaCyc_GBYM_5556_MONOMER.
- H(+) + UDP-N-acetylmuramoyl-L-alanyl-D-glutamyl-6-carboxy-L-lysyl-D-alanyl-D-alanine + ADP + phosphate <=> UDP-N-acetylmuramoyl-L-alanyl-D-gamma-glutamyl-meso-2,6-diaminoheptanedioate(4-) + ATP + D-alanyl-D-alanine in the intracellular. UDP-N-acetylmuramoyl-L-alanyl-D-glutamyl-meso-2,6-diaminoheptanedioate:D-alanyl-D-alanine ligase(ADP-forming) (EC 6.3.2.10, 6.3.2.15), encoded by PFLU0943 or MetaCyc_GBYM_5863_MONOMER.
- H(+) + UDP-N-acetylmuramoyl-L-alanyl-D-gamma-glutamyl-meso-2,6-diaminoheptanedioate(4-) + ADP + phosphate <=> ATP + meso-2,6-diaminopimelic acid dizwitterion + UDP-N-acetylmuramoyl-L-alanyl-D-glutamate(4-) in the intracellular. UDP-N-acetylmuramoyl-L-alanyl-D-glutamate:(L)-meso-2,6-diaminoheptanedioate gamma-ligase (ADP-forming) (EC 6.3.2.13), encoded by PFLU0942 or MetaCyc_GBYM_5862_MONOMER.
- (2S,6S)-2,6-diaminopimelic acid dizwitterion <=> meso-2,6-diaminopimelic acid dizwitterion in the intracellular. LL-2,6-Diaminoheptanedioate 2-epimerase (EC 5.1.1.7), encoded by PFLU3556 or PFLU5946 or MetaCyc_GBYM_3158_MONOMER or MetaCyc_GBYM_5559_MONOMER.
- H(+) + meso-2,6-diaminopimelic acid dizwitterion <=> CO(2) + L-lysinium(1+) in the intracellular. meso-2,6-diaminoheptanedioate carboxy-lyase (L-lysine-forming) (EC 4.1.1.20), encoded by PFLU5945 or MetaCyc_GBYM_5817_MONOMER.
- H2O + but-1-ene-1,2,4-tricarboxylate <=> (2R)-homocitrate in the intracellular. 2-Hydroxybutane-1,2,4-tricarboxylate hydro-lyase (EC 4.2.1.114, 4.2.1.36, 4.2.1.79), encoded by PFLU1542 or PFLU4630.